Nucleotide Salvage Pathway in an organism or community that the file does not name
Subsystem of E. coli iJR904 (bioasp/meneco-pp), a genome-scale metabolic model of an organism or community that the file does not name. It holds 98 reactions.
The model file names no subsystems; reactions are grouped by the subsystem or pathway that their identifiers have in BiGG, VMH, KEGG or MetaCyc, so a group may be only a fragment of its pathway.

- 2',3'-Cyclic UMP + H2O => 3 UMP C9H11N2O9P + H+ in the periplasm. 2',3'-cyclic-nucleotide phosphodiesterase (UMP) (periplasm) (EC 3.1.4.16), no gene assigned.
- 3 UMP C9H11N2O9P + H2O => Phosphate + Uridine in the periplasm. 3'-nucleotidase (UMP) (periplasm) (EC 3.1.3.6), no gene assigned.
- 2',3'-Cyclic AMP + H2O => 3 AMP C10H12N5O7P + H+ in the periplasm. 2',3'-cyclic-nucleotide phosphodiesterase (AMP) (periplasm) (EC 3.1.4.16), no gene assigned.
- 3 AMP C10H12N5O7P + H2O => Adenosine + Phosphate in the periplasm. 3'-nucleotidase (AMP) (periplasm) (EC 3.1.3.6), no gene assigned.
- 3 CMP C9H12N3O8P + H2O => Phosphate + Cytidine in the periplasm. 3'-nucleotidase (CMP) (periplasm) (EC 3.1.3.6), no gene assigned.
- Guanosine 3 phosphate C10H12N5O8P + H2O => Guanosine + Phosphate in the periplasm. 3'-nucleotidase (GMP) (periplasm) (EC 3.1.3.6), no gene assigned.
- Adenosine + H+ + H2O => Inosine + Ammonium in the cytosol. Adenosine deaminase (EC 3.5.4.4), no gene assigned.
- H2O + Inosine => Hypoxanthine + rib-D in the cytosol. Inosine hydrolase (EC 3.2.2.1, 3.2.2.2, 3.2.2.8), no gene assigned.
- Hypoxanthine + 5-Phospho-alpha-D-ribose 1-diphosphate => IMP C10H11N4O8P + Diphosphate in the cytosol. Hypoxanthine phosphoribosyltransferase (Hypoxanthine) (EC 2.4.2.8), no gene assigned.
- H2O + IMP C10H11N4O8P => Inosine + Phosphate in the cytosol. 5'-nucleotidase (IMP) (EC 3.1.3.5, 3.1.3.99), no gene assigned.
- ATP C10H12N5O13P3 + Inosine => IMP C10H11N4O8P + ADP C10H12N5O10P2 + H+ in the cytosol. Insosine kinase (EC 2.7.1.73), no gene assigned.
- Inosine + Phosphate <=> Hypoxanthine + Alpha-D-Ribose 1-phosphate in the cytosol. Purine-nucleoside phosphorylase (Inosine) (EC 2.4.2.1, 2.4.2.15), no gene assigned.
- Deoxyinosine + Phosphate <=> Hypoxanthine + 2-Deoxy-D-ribose 1-phosphate in the cytosol. Purine-nucleoside phosphorylase (Deoxyinosine) (EC 2.4.2.1, 2.4.2.4), no gene assigned.
- Deoxyuridine + Phosphate <=> Uracil + 2-Deoxy-D-ribose 1-phosphate in the cytosol. Deoxyuridine phosphorylase (EC 2.4.2.1, 2.4.2.2, 2.4.2.3), no gene assigned.
- Deoxyguanosine + Phosphate <=> Guanine + 2-Deoxy-D-ribose 1-phosphate in the cytosol. Purine-nucleoside phosphorylase (Deoxyguanosine) (EC 2.4.2.1, 2.4.2.4), no gene assigned.
- Phosphate + Thymidine C10H14N2O5 <=> Thymine C5H6N2O2 + 2-Deoxy-D-ribose 1-phosphate in the cytosol. Thymidine phosphorylase (EC 2.4.2.2, 2.4.2.4), no gene assigned.
- Guanine + H+ + H2O => Xanthine + Ammonium in the cytosol. Guanine deaminase (EC 3.5.4.3), no gene assigned.
- H2O + NAD+ + Xanthine => Urate C5H4N4O3 + H+ + NADH in the cytosol. Xanthine dehydrogenase (EC 1.17.1.4), no gene assigned.
- 5-Phospho-alpha-D-ribose 1-diphosphate + Xanthine => Diphosphate + Xanthosine 5'-phosphate in the cytosol. Xanthine phosphoribosyltransferase (EC 2.4.2.22, 2.4.2.8), no gene assigned.
- H2O + Xanthosine 5'-phosphate => Xanthosine + Phosphate in the cytosol. 5'-nucleotidase (XMP) (EC 3.1.3.5), no gene assigned.
- H2O + Xanthosine => Xanthine + rib-D in the cytosol. Xanthosine hydrolase (EC 3.2.2.1), no gene assigned.
- Guanine + 5-Phospho-alpha-D-ribose 1-diphosphate => GMP C10H12N5O8P + Diphosphate in the cytosol. Guanine phosphoribosyltransferase (EC 2.4.2.22, 2.4.2.7, 2.4.2.8), no gene assigned.
- ATP C10H12N5O13P3 + GMP C10H12N5O8P <=> ADP C10H12N5O10P2 + GDP C10H12N5O11P2 in the cytosol. Guanylate kinase (GMP:ATP) (EC 2.7.4.8), no gene assigned.
- Guanosine + Phosphate <=> Alpha-D-Ribose 1-phosphate + Guanine in the cytosol. Purine-nucleoside phosphorylase (Guanosine) (EC 2.4.2.1, 2.4.2.15), no gene assigned.
- Adenosine + Phosphate <=> Alpha-D-Ribose 1-phosphate + Adenine in the cytosol. Purine-nucleoside phosphorylase (Adenosine) (EC 2.4.2.1), no gene assigned.
- Adenine + H+ + H2O => Hypoxanthine + Ammonium in the cytosol. Adenine deaminase (EC 3.5.4.2), no gene assigned.
- Adenine + 5-Phospho-alpha-D-ribose 1-diphosphate => Diphosphate + AMP C10H12N5O7P in the cytosol. Adenine phosphoribosyltransferase (EC 2.4.2.7, 2.4.2.8), no gene assigned.
- Phosphate + Uridine <=> Alpha-D-Ribose 1-phosphate + Uracil in the cytosol. Pyrimidine-nucleoside phosphorylase (uracil) (EC 2.4.2.2, 2.4.2.3), no gene assigned.
- 5,6-dihydrouracil + NAD+ <=> H+ + Uracil + NADH in the cytosol. Dihydrouracil dehydrogenase (NAD) (EC 1.3.1.1), no gene assigned.
- H+ + NADH + O2 + Uracil => Ureidoacrylate peracid + NAD+ in the cytosol. Pyrimidine oxygenase, no gene assigned.
- H2O + Ureidoacrylate peracid => H+ + Carbamate + Peroxyaminoacrylate in the cytosol. Peroxyureidoacrylate hydrolase (EC 3.5.1.110), no gene assigned.
- Carbamate + 2 H+ => CO2 + Ammonium in the cytosol. Carbamate deaminase (EC 3.5.1.110, 4.2.1.104), no gene assigned.
- NADH + Peroxyaminoacrylate => H2O + 3-Aminoacrylate + NAD+ in the cytosol. Peroxyaminoacrylate reductase, no gene assigned.
- 5-Phospho-alpha-D-ribose 1-diphosphate + Uracil => UMP C9H11N2O9P + Diphosphate in the cytosol. Uracil phosphoribosyltransferase (EC 2.4.2.9), no gene assigned.
- ATP C10H12N5O13P3 + UMP C9H11N2O9P <=> ADP C10H12N5O10P2 + UDP C9H11N2O12P2 in the cytosol. UMP kinase (EC 2.7.4.14, 2.7.4.22, 2.7.4.4), no gene assigned.
- ATP C10H12N5O13P3 + UDP C9H11N2O12P2 <=> ADP C10H12N5O10P2 + UTP C9H11N2O15P3 in the cytosol. Nucleoside-diphosphate kinase (ATP:UDP) (EC 2.7.4.6), no gene assigned.
- 2 Flavodoxin reduced + 2 H+ + UTP C9H11N2O15P3 => 2 Flavodoxin semi oxidized + H2O + DUTP C9H11N2O14P3 in the cytosol. Ribonucleoside-triphosphate reductase (UTP) (flavodoxin), no gene assigned.
- DUTP C9H11N2O14P3 + H2O => DUMP C9H11N2O8P + H+ + Diphosphate in the cytosol. DUTP diphosphatase (EC 3.6.1.-, 3.6.1.23, 3.6.1.9), no gene assigned.
- DUMP C9H11N2O8P + 5,10-Methylenetetrahydrofolate => 7,8-Dihydrofolate + DTMP C10H13N2O8P in the cytosol. Thymidylate synthase (EC 2.1.1.45), no gene assigned.
- DTMP C10H13N2O8P + H2O => Thymidine C10H14N2O5 + Phosphate in the cytosol. 5'-nucleotidase (dTMP) (EC 3.1.3.35, 3.1.3.5, 3.1.3.89), no gene assigned.
- ATP C10H12N5O13P3 + DUDP C9H11N2O11P2 <=> ADP C10H12N5O10P2 + DUTP C9H11N2O14P3 in the cytosol. Nucleoside-diphosphate kinase (ATP:dUDP) (EC 2.7.4.6), no gene assigned.
- Glutaredoxin (reduced) + UDP C9H11N2O12P2 => H2O + Glutaredoxin (oxidized) + DUDP C9H11N2O11P2 in the cytosol. Ribonucleoside-diphosphate reductase (UDP) (glutaredoxin), no gene assigned.
- AMP C10H12N5O7P + ATP C10H12N5O13P3 <=> 2 ADP C10H12N5O10P2 in the cytosol. Adenylate kinase (EC 2.7.4.3), no gene assigned.
- AMP C10H12N5O7P + GTP C10H12N5O14P3 <=> ADP C10H12N5O10P2 + GDP C10H12N5O11P2 in the cytosol. Adentylate kinase (GTP) (EC 2.7.4.10, 2.7.4.4), no gene assigned.
- ATP C10H12N5O13P3 => CAMP C10H11N5O6P + Diphosphate in the cytosol. Adenylate cyclase (EC 4.6.1.1), no gene assigned.
- CAMP C10H11N5O6P + H2O => H+ + AMP C10H12N5O7P in the cytosol. 3',5'-cyclic-nucleotide phosphodiesterase (EC 3.1.4.17, 3.1.4.53), no gene assigned.
- AMP C10H12N5O7P + H2O => Alpha-D-Ribose 5-phosphate + Adenine in the cytosol. AMP nucleosidase (EC 3.2.2.4), no gene assigned.
- P1,P4-Bis(5'-adenosyl) tetraphosphate + H2O => 2 ADP C10H12N5O10P2 + 2 H+ in the cytosol. Ap4A hydrolase (EC 3.6.1.41), no gene assigned.
- P1,P5-Bis(5'-adenosyl) pentaphosphate + H2O => ATP C10H12N5O13P3 + ADP C10H12N5O10P2 + 2 H+ in the cytosol. Ap5A hydrolase (EC 3.6.1.61), no gene assigned.
- H+ + Malonate semialdehyde + NADPH => NADP+ + 3-Hydroxypropanoate in the cytosol. Malonic semialdehyde reductase (EC 1.1.1.-, 1.1.1.298), no gene assigned.
- ATP C10H12N5O13P3 + DTDP C10H13N2O11P2 <=> ADP C10H12N5O10P2 + DTTP C10H13N2O14P3 in the cytosol. Nucleoside-diphosphate kinase (ATP:dTDP) (EC 2.7.4.6), no gene assigned.
- DTTP C10H13N2O14P3 + H2O => H+ + DTMP C10H13N2O8P + Diphosphate in the cytosol. Nucleoside triphosphate pyrophosphorylase (dttp) (EC 3.6.1.19, 3.6.1.9), no gene assigned.
- H2O + IMP C10H11N4O8P => Inosine + Phosphate in the periplasm. 5'-nucleotidase (IMP) (EC 3.1.3.5, 3.1.3.99), no gene assigned.
- DUMP C9H11N2O8P + H2O => Phosphate + Deoxyuridine in the periplasm. 5'-nucleotidase (dUMP) (EC 3.1.3.5, 3.1.3.89), no gene assigned.
- DCMP C9H12N3O7P + H2O => Phosphate + Deoxycytidine in the periplasm. 5'-nucleotidase (dCMP) (EC 3.1.3.5, 3.1.3.89), no gene assigned.
- CMP C9H12N3O8P + H2O => Phosphate + Cytidine in the periplasm. 5'-nucleotidase (CMP) (EC 3.1.3.5, 3.1.3.91), no gene assigned.
- DTMP C10H13N2O8P + H2O => Thymidine C10H14N2O5 + Phosphate in the periplasm. 5'-nucleotidase (dTMP) (EC 3.1.3.35, 3.1.3.5, 3.1.3.89), no gene assigned.
- DAMP C10H12N5O6P + H2O => Phosphate + dad-2 in the periplasm. 5'-nucleotidase (dAMP) (EC 3.1.3.5, 3.1.3.89), no gene assigned.
- H2O + XTP => XDP + H+ + Phosphate in the cytosol. Nucleoside-triphosphatase (XTP) (EC 3.6.1), no gene assigned.
- GTP C10H12N5O14P3 + H2O => H+ + Phosphate + GDP C10H12N5O11P2 in the cytosol. Nucleoside-triphosphatase (GTP) (EC 3.6.1.15, 3.6.1.5, 3.6.5.1), no gene assigned.
- GTP C10H12N5O14P3 + H2O => GDP C10H12N5O11P2 + Phosphate + H+ in the periplasm. Nucleoside-triphosphatase (GTP) (periplasm) (EC 3.6.1.15, 3.6.1.5, 3.6.5.1), no gene assigned.
- GTP C10H12N5O14P3 + H2O => H+ + GMP C10H12N5O8P + Diphosphate in the cytosol. Nucleoside triphosphate pyrophosphorylase (gtp) (EC 3.6.1.-, 3.6.1.8, 3.6.1.9), no gene assigned.
- H2O + ITP C10H11N4O14P3 => IMP C10H11N4O8P + H+ + Diphosphate in the cytosol. Nucleoside triphosphate pyrophosphorylase (itp) (EC 3.6.1.-, 3.6.1.8, 3.6.1.9), no gene assigned.
- GTP C10H12N5O14P3 + H2O => Guanosine + Inorganic triphosphate in the cytosol. Nucleoside triphosphate tripolyhydrolase, no gene assigned.
- ATP C10H12N5O13P3 + Guanosine => ADP C10H12N5O10P2 + H+ + GMP C10H12N5O8P in the cytosol. Guanosine kinase (EC 2.7.1.73), no gene assigned.
- ADP C10H12N5O10P2 + Glutaredoxin (reduced) => H2O + DADP C10H12N5O9P2 + Glutaredoxin (oxidized) in the cytosol. Ribonucleoside-diphosphate reductase (ADP) (glutaredoxin), no gene assigned.
- ATP C10H12N5O13P3 + DAMP C10H12N5O6P <=> ADP C10H12N5O10P2 + DADP C10H12N5O9P2 in the cytosol. Deoxyadenylate kinase (EC 2.7.4.11, 2.7.4.13, 2.7.4.3), no gene assigned.
- ATP C10H12N5O13P3 + DADP C10H12N5O9P2 <=> ADP C10H12N5O10P2 + DATP C10H12N5O12P3 in the cytosol. Nucleoside-diphosphate kinase (ATP:dADP) (EC 2.7.4.6), no gene assigned.
- DATP C10H12N5O12P3 + H+ + H2O => DITP(4-) + Ammonium in the cytosol. DATP amine hydrolysis (spontaneous), no gene assigned.
- DITP(4-) + H2O => H+ + DIMP C10H12N4O7P + Diphosphate in the cytosol. Nucleoside triphosphate pyrophosphorylase (ditp) (EC 3.6.1.-, 3.6.1.66), no gene assigned.
- DIMP C10H12N4O7P + H2O => Deoxyinosine + Phosphate in the cytosol. 5'-nucleotidase (dIMP), no gene assigned.
- DATP C10H12N5O12P3 + H2O => H+ + DAMP C10H12N5O6P + Diphosphate in the cytosol. Nucleoside triphosphate pyrophosphorylase (datp) (EC 3.6.1.19, 3.6.1.9), no gene assigned.
- DAMP C10H12N5O6P + H2O => Phosphate + dad-2 in the cytosol. 5'-nucleotidase (dAMP) (EC 3.1.3.5, 3.1.3.89), no gene assigned.
- dad-2 + H+ + H2O => Deoxyinosine + Ammonium in the cytosol. Deoxyadenosine deaminase (EC 3.5.4.4), no gene assigned.
- GDP C10H12N5O11P2 + Reduced thioredoxin => H2O + DGDP C10H12N5O10P2 + Oxidized thioredoxin in the cytosol. Ribonucleoside-diphosphate reductase (GDP) (EC 1.17.4.1), no gene assigned.
- ATP C10H12N5O13P3 + DGMP C10H12N5O7P <=> ADP C10H12N5O10P2 + DGDP C10H12N5O10P2 in the cytosol. Deoxyguanylate kinase (dGMP:ATP) (EC 2.7.4.12, 2.7.4.13, 2.7.4.8), no gene assigned.
- ATP C10H12N5O13P3 + DGDP C10H12N5O10P2 <=> ADP C10H12N5O10P2 + DGTP C10H12N5O13P3 in the cytosol. Nucleoside-diphosphate kinase (ATP:dGDP) (EC 2.7.4.6), no gene assigned.
- DGTP C10H12N5O13P3 + H2O => DGMP C10H12N5O7P + H+ + Diphosphate in the cytosol. Nucleoside triphosphate pyrophosphorylase (dgtp) (EC 3.6.1.-, 3.6.1.19, 3.6.1.9), no gene assigned.
- DGMP C10H12N5O7P + H2O => Deoxyguanosine + Phosphate in the cytosol. 5'-nucleotidase (dGMP) (EC 3.1.3.5, 3.1.3.89), no gene assigned.
- DGTP C10H12N5O13P3 + H2O => Deoxyguanosine + Inorganic triphosphate in the cytosol. Nucleoside triphosphate tripolyhydrolase (EC 3.1.5.1), no gene assigned.
- ATP C10H12N5O13P3 + 2 Flavodoxin reduced + 2 H+ => 2 Flavodoxin semi oxidized + H2O + DATP C10H12N5O12P3 in the cytosol. Ribonucleoside-triphosphate reductase (ATP) (flavodoxin), no gene assigned.
- 2 Flavodoxin reduced + GTP C10H12N5O14P3 + 2 H+ => 2 Flavodoxin semi oxidized + H2O + DGTP C10H12N5O13P3 in the cytosol. Ribonucleoside-triphosphate reductase (GTP) (flavodoxin), no gene assigned.
- CMP C9H12N3O8P + H2O => Cytosine + Alpha-D-Ribose 5-phosphate in the cytosol. CMP nucleosidase (EC 3.2.2.10), no gene assigned.
- Cytidine + H+ + H2O => Uridine + Ammonium in the cytosol. Cytidine deaminase (EC 3.5.4.5), no gene assigned.
- GTP C10H12N5O14P3 + Uridine => H+ + UMP C9H11N2O9P + GDP C10H12N5O11P2 in the cytosol. Uridine kinase (GTP:Uridine) (EC 2.7.1.48), no gene assigned.
- Cytidine + GTP C10H12N5O14P3 => H+ + CMP C9H12N3O8P + GDP C10H12N5O11P2 in the cytosol. Cytidine kinase (GTP) (EC 2.7.1.213, 2.7.1.48), no gene assigned.
- ATP C10H12N5O13P3 + CMP C9H12N3O8P <=> ADP C10H12N5O10P2 + CDP C9H12N3O11P2 in the cytosol. Cytidylate kinase (CMP) (EC 2.7.4.14, 2.7.4.25), no gene assigned.
- ATP C10H12N5O13P3 + CDP C9H12N3O11P2 <=> ADP C10H12N5O10P2 + CTP C9H12N3O14P3 in the cytosol. Nucleoside-diphosphate kinase (ATP:CDP) (EC 2.7.4.6), no gene assigned.
- CTP C9H12N3O14P3 + H2O => H+ + Diphosphate + CMP C9H12N3O8P in the cytosol. Nucleoside triphosphate pyrophosphorylase (ctp) (EC 3.6.1.65, 3.6.1.8, 3.6.1.9), no gene assigned.
- CMP C9H12N3O8P + H2O => Phosphate + Cytidine in the cytosol. 5'-nucleotidase (CMP) (EC 3.1.3.5, 3.1.3.91), no gene assigned.
- CTP C9H12N3O14P3 + 2 Flavodoxin reduced + 2 H+ => 2 Flavodoxin semi oxidized + H2O + DCTP C9H12N3O13P3 in the cytosol. Ribonucleoside-triphosphate reductase (CTP) (flavodoxin), no gene assigned.
- DCTP C9H12N3O13P3 + H+ + H2O => Ammonium + DUTP C9H11N2O14P3 in the cytosol. DCTP deaminase (EC 3.5.4.13), no gene assigned.
- ATP C10H12N5O13P3 + DCDP C9H12N3O10P2 <=> ADP C10H12N5O10P2 + DCTP C9H12N3O13P3 in the cytosol. Nucleoside-diphosphate kinase (ATP:dCDP) (EC 2.7.4.6), no gene assigned.
- DCTP C9H12N3O13P3 + H2O => H+ + Diphosphate + DCMP C9H12N3O7P in the cytosol. Nucleoside triphosphate pyrophosphorylase (dctp) (EC 3.6.1.12, 3.6.1.65, 3.6.1.9), no gene assigned.
- DCMP C9H12N3O7P + H2O => Deoxycytidine + Phosphate in the cytosol. 5'-nucleotidase (dCMP) (EC 3.1.3.5, 3.1.3.89), no gene assigned.
- Deoxycytidine + H+ + H2O => Ammonium + Deoxyuridine in the cytosol. Deoxycytidine deaminase (EC 3.5.4.5), no gene assigned.
- CDP C9H12N3O11P2 + Reduced thioredoxin => DCDP C9H12N3O10P2 + H2O + Oxidized thioredoxin in the cytosol. Ribonucleoside-diphosphate reductase (CDP) (EC 1.17.4.1), no gene assigned.
- CDP C9H12N3O11P2 + Glutaredoxin (reduced) => DCDP C9H12N3O10P2 + H2O + Glutaredoxin (oxidized) in the cytosol. Ribonucleoside-diphosphate reductase (CDP) (glutaredoxin), no gene assigned.